AGORA2 Escherichia coli DEC8E: Cholesterol metabolism
Organism: Escherichia coli DEC8E
4 reactions and 4 genes.

- Dimethylallyl diphosphate + Isopentenyl diphosphate → Geranyl diphosphate + Diphosphate in the cytosol. Dimethylallyltranstransferase (EC 2.5.1.1), encoded by BE87_RS05585 and (WP_000347235.1 or BE87_RS21080) and unknown genes. Rhea 22411; KEGG R01658; MetaNetX MNXR97512.
- Geranyl diphosphate + Isopentenyl diphosphate → Farnesyl diphosphate + Diphosphate in the cytosol. Geranyltranstransferase (EC 2.5.1.10), encoded by ((WP_000347235.1 or BE87_RS21080) and BE87_RS05585 and unknown genes or (WP_000347235.1 or BE87_RS21080). Rhea 19364; KEGG R02003; MetaNetX MNXR99634.
- Farnesyl diphosphate + Isopentenyl diphosphate → 2-trans,6-trans,10-trans-geranylgeranyl diphosphate(3-) + Diphosphate in the cytosol. Farnesyltranstransferase (EC 2.5.1.29), encoded by BE87_RS05585. MetaNetX MNXR55435.
- Farnesyl diphosphate + Isopentenyl diphosphate → Diphosphate + trans,trans,cis-Geranylgeranyl diphosphate in the cytosol. Farnesyltranstransferase (Trans, Trans, Cis-Geranylgeranyl Diphosphate-Generating) (EC 2.5.1.-), encoded by BE87_RS22375. MetaNetX MNXR99666.

Genes: BE87_RS05585, WP_000347235.1, BE87_RS21080, BE87_RS22375